A KEGG organism pathway
Organism: Tetragenococcus halophilus YJ1 (Prokaryotes > Bacteria > Bacilli > Tetragenococcus)
Genes are placed on KEGG's reference pathway by orthology. The organism may not use every step.

Reactions:
Propanoyl phosphate <=> Propanoyl-CoA. Propanoyl-CoA + Orthophosphate <=> Propanoyl phosphate + CoA (R00921, EC 2.3.1.8). Catalysed by phosphate acetyltransferase: pta (GLW17_11600).
2-Oxobutanoate <=> Propanoyl-CoA. 2-Oxobutanoate + CoA <=> Propanoyl-CoA + Formate (R06987, EC 2.3.1.54). Catalysed by formate C-acetyltransferase: pflB (GLW17_01700).
Enzyme N6-(dihydrolipoyl)lysine => Enzyme N6-(lipoyl)lysine. Enzyme N6-(dihydrolipoyl)lysine + NAD+ <=> Enzyme N6-(lipoyl)lysine + NADH + H+ (R07618, EC 1.8.1.4). Catalysed by dihydrolipoyl dehydrogenase: lpdA (GLW17_01550).
Propanoate <=> Propanoyl phosphate. ATP + Propanoate <=> ADP + Propanoyl phosphate (R01353, EC 2.7.2.1). Catalysed by acetate kinase: GLW17_05780.
Propenoyl-CoA => Propanoyl-CoA. Propanoyl-CoA + NADP+ <=> Propenoyl-CoA + NADPH + H+ (R00919, EC 1.3.1.-). Catalysed by acrylyl-CoA reductase (NADPH): GLW17_03030.
Acetyl-CoA => Malonyl-CoA. ATP + Acetyl-CoA + HCO3- <=> ADP + Orthophosphate + Malonyl-CoA (R00742, EC 6.4.1.2). Catalysed by acetyl-CoA carboxylase, biotin carboxylase subunit: GLW17_11145; acetyl-CoA carboxylase carboxyl transferase subunit alpha: GLW17_11155; acetyl-CoA carboxylase carboxyl transferase subunit beta: GLW17_11150; acetyl-CoA carboxylase biotin carboxyl carrier protein: accB (GLW17_11135).
2-Hydroxybutanoic acid <=> 2-Oxobutanoate. 2-Hydroxybutanoic acid + NAD+ <=> 2-Oxobutanoate + NADH + H+ (R01000, EC 1.1.1.27). Catalysed by L-lactate dehydrogenase: GLW17_07360, GLW17_07615, GLW17_09110.
Hydroxyacetone => Propane-1,2-diol. Propane-1,2-diol + NAD+ <=> Hydroxyacetone + NADH + H+ (R10717, EC 1.1.1.6). Catalysed by glycerol dehydrogenase: GLW17_04430.
(S)-Lactaldehyde <=> Methylglyoxal. (S)-Lactaldehyde + NAD+ <=> Methylglyoxal + NADH + H+ (R10715, EC 1.1.1.6). Catalysed by glycerol dehydrogenase: GLW17_04430.

This pathway is Propanoate metabolism - Tetragenococcus halophilus YJ1.
KEGG pathway tey00640
Class: Metabolism > Carbohydrate metabolism
